m9-EX_glc_e7.44-EX_h2o2_e0.5-oxidative_stress_7minContext_Model (extrevaro/e-merlin): Starch and sucrose metabolism
Organism: Pseudomonas putida KT2440
6 reactions and 4 genes.
The model file names no subsystems; reactions are grouped by the subsystem or pathway that their identifiers have in BiGG, VMH, KEGG or MetaCyc, so a group may be only a fragment of its pathway.

1. Glycogen phosphorylase  4 units (GLCP4)
   Branching glycogen 4 units + 4 Phosphate -> 4 D-Glucose 1-phosphate  (cytosol)
   Genes: PP_5041

2. Glycogen synthase  ADPGlc   4 units (GLCS3_1)
   4 ADPglucose C16H23N5O15P2 -> 4 ADP C10H12N5O10P2 + 4 H+ + Glycogen 4 units linear glucan  (cytosol)
   Genes: PP_4050

3. Glycogen phosphorylase  4 units (GLCP3)
   Glycogen 4 units linear glucan + 4 Phosphate -> 4 D-Glucose 1-phosphate  (cytosol)
   Genes: PP_5041

4. Glycogen debranching enzyme  bglyg4n   glyg4n (GLDBRAN3)
   Branching glycogen 4 units -> Glycogen 4 units linear glucan  (cytosol)
   Genes: PP_4055

5. Isoamylase (ISOAML)
   Branching glycogen 4 units + H2O -> Maltotetraose  (cytosol)
   Genes: PP_4055

6. Maltosyltransferase  4 units specific (MALTT)
   2 Alpha-maltose 1-phosphate -> Glycogen 4 units linear glucan + 2 Phosphate  (cytosol)
   Genes: PP_4060

Genes: PP_5041, PP_4050, PP_4055, PP_4060